Path2Models BMID000000141821: D-Alanine metabolism
Organism: Salmonella schwarzengrund (strain CVM19633)
2 reactions and 8 genes.
The model assigns no subsystems; reactions are grouped by the KEGG pathway of their KEGG reaction, so a group may be only a fragment of its pathway. Arrows are two-way because the pipeline did not curate directions.

1. D-alanine:D-alanine ligase (ADP-forming) (MNXR614_i), EC 6.3.2.4
   H(+) + D-alanyl-D-alanine + ADP + phosphate <=> 2 D-alanine zwitterion + ATP  (intracellular)
   Genes: SeSA_A0146 or SeSA_A0434 or MetaCyc_GH9O_163_MONOMER or MetaCyc_GH9O_3205_MONOMER
   KEGG R01150

2. alanine racemase (MNXR626_i), EC 5.1.1.1
   D-alanine zwitterion <=> L-alanine zwitterion  (intracellular)
   Genes: SeSA_A1944 or SeSA_A4495 or MetaCyc_GH9O_1415_MONOMER or MetaCyc_GH9O_5220_MONOMER
   KEGG R00401

Genes: SeSA_A0146, SeSA_A0434, MetaCyc_GH9O_163_MONOMER, MetaCyc_GH9O_3205_MONOMER, SeSA_A1944, SeSA_A4495, MetaCyc_GH9O_1415_MONOMER, MetaCyc_GH9O_5220_MONOMER